1108812.3 (emmamglass/ProbioticsAndWomensHealth): Polycyclic aromatic hydrocarbon degradation
Organism: Mycobacterium longobardum
4 reactions and 5 genes.
The model file names no subsystems; reactions are grouped by the subsystem or pathway that their identifiers have in BiGG, VMH, KEGG or MetaCyc, so a group may be only a fragment of its pathway.
Identifiers like mgi:Mflv_0538 are KEGG genes, often of other species, which seem to stand in for this genome's matching genes.

1. rxn03922, EC 1.13.11.-
   Phenanthrene-3,4-diol + O2 -> 2-Hydroxy-2H-benzo[h]chromene-2-carboxylate + H+  (cytosol)
   Genes: mgi:Mflv_0538

2. rxn07608, EC 1.13.-.-
   2,3-Dihydroxy-2'-carboxybiphenyl + O2 -> 2-Hydroxy-6-oxo-6-(2-carboxyphenyl)-hexa-2,4-dienoate + H+  (cytosol)
   Genes: ag:BAC75997

3. Phthalate,NADH:oxygen oxidoreductase (4,5-hydroxylating), EC 1.14.12.7
   Phthalate + NADH + O2 + H+ -> Phthalate-4,5-cis-dihydrodiol + NAD  (cytosol)
   Genes: paby:Ga0080574_TMP2101

4. R09227, EC 1.14.12.-
   NADH + O2 + H+ + Phthalate -> Phthalate 3,4-cis-dihydrodiol + NAD  (cytosol)
   Genes: mhib:MHIB_21350 or msp:Mspyr1_01400

Genes: mgi:Mflv_0538, ag:BAC75997, paby:Ga0080574_TMP2101, mhib:MHIB_21350, msp:Mspyr1_01400